AUG15_reduced_model_CF_WT_P6_Bio143 (LewisLabUCSD/iCHO3K): R GROUP SYNTHESIS
Organism: an organism or community that the file does not name
4 reactions.

- tetradecanoyl-coa (n-c14:0coa) [cytosol] => 0.125 CoA [mitochondrion] + 0.875 R group 1 Coenzyme A [cytosol]. R group artificial flux, no gene assigned.
- 0.25 CoA [mitochondrion] + 2 H+ [mitochondrion] + 2 NADPH [mitochondrion] + 2 FADH2 [mitochondrion] + c20:4-coa [cytosol] => 2 NADP+ [mitochondrion] + 2 FAD [mitochondrion] + 1.25 r group 2 coenzyme a [cytosol]. R group artificial flux, no gene assigned.
- rtotal3coa c <=> palmitoyl-coa (n-c16:0coa) in the cytosol. R group to palmitate conversion, no gene assigned.
- rtotal3coa c <=> palmitoyl-coa (n-c16:0coa) in the mitochondrion. R group to palmitate conversion, no gene assigned.